Butanoate metabolism in Lactobacillus pontis DSM 8475
Subsystem of EMBL GEMs Lactobacillus pontis DSM 8475, a genome-scale metabolic model of Lactobacillus pontis DSM 8475. It holds 5 reactions and 2 genes.
The model file names no subsystems; reactions are grouped by the subsystem or pathway that their identifiers have in BiGG, VMH, KEGG or MetaCyc, so a group may be only a fragment of its pathway.

1. Acetoin dehydrogenase (ACTD), EC 1.1.1.303
   Nicotinamide adenine dinucleotide + R Acetoin → H+ + Nicotinamide adenine dinucleotide - reduced + Diacetyl  (cytosol)
   Genes: LP475_RS06555 [WP_057805794_1]

2. Acetoin dehydrogenase (ACTDa)
   Nicotinamide adenine dinucleotide phosphate + R Acetoin → H+ + Nicotinamide adenine dinucleotide phosphate - reduced + Diacetyl  (cytosol)
   Genes: LP475_RS06555 [WP_057805794_1]

3. Butyrate kinase (BUTKr), EC 2.7.2.7
   ATP + Butyrate (n-C4:0) → ADP + Butanoyl phosphate  (cytosol)

4. Phosphate butyryltransferase (PBUTT), EC 2.3.1.19
   Butanoyl-CoA + Phosphate ⇌ Coenzyme A + Butanoyl phosphate  (cytosol)
   Genes: pta [WP_057806949_1]

5. HCO3 equilibration reaction (HCO3E), EC 4.2.1.1
   CO2 + H2O ⇌ H+ + Bicarbonate  (cytosol)
   Genes: none (spontaneous)